Path2Models BMID000000140344: genome-scale metabolic model of Anaplasma phagocytophilum (strain HZ)
Generated automatically from KEGG and MetaCyc with the SuBliMinaL Toolbox for the Path2Models project (PMID 24180668). The file also holds 950 placeholder transport steps without genes, one for each metabolite, which are not listed.

The model has 837 reactions, 1840 metabolites and 509 genes. Metabolites by compartment: intracellular 904, extracellular 903, biomass 33.
The model assigns no subsystems; reactions are grouped by the KEGG pathway of their KEGG reaction, so a group may be only a fragment of its pathway. Arrows are two-way because the pipeline did not curate directions.

Subsystems (reactions, genes):
- Reactions with no subsystem: 344, 172
- Purine metabolism: 55, 58
- Pyrimidine metabolism: 51, 52
- Fatty acid biosynthesis: 42, 7
- Aminoacyl-tRNA biosynthesis: 26, 51
- Arginine and proline metabolism: 25, 18
- Citrate cycle (TCA cycle): 23, 27
- Ubiquinone and other terpenoid-quinone biosynthesis: 21, 13
- Glycolysis / Gluconeogenesis: 20, 26
- Carbon fixation in photosynthetic organisms: 19, 24
- Pyruvate metabolism: 19, 25
- One carbon pool by folate: 19, 11
- Carbon fixation pathways in prokaryotes: 18, 32
- Alanine, aspartate and glutamate metabolism: 17, 21
- Nicotinate and nicotinamide metabolism: 17, 14
- Biotin metabolism: 17, 14
- Glyoxylate and dicarboxylate metabolism: 15, 17
- Porphyrin and chlorophyll metabolism: 15, 19
- Folate biosynthesis: 15, 10
- Vitamin B6 metabolism: 14, 5
- Terpenoid backbone biosynthesis: 14, 17
- Phenylalanine, tyrosine and tryptophan biosynthesis: 12, 4
- Thiamine metabolism: 12, 11
- Methane metabolism: 11, 19
- Pentose phosphate pathway: 11, 14
- Riboflavin metabolism: 11, 13
- Pantothenate and CoA biosynthesis: 11, 11
- Glycerophospholipid metabolism: 10, 17
- Glycine, serine and threonine metabolism: 8, 12
- Cysteine and methionine metabolism: 8, 9
- Fructose and mannose metabolism: 6, 6
- Nitrogen metabolism: 6, 7
- Inositol phosphate metabolism: 5, 4
- Valine, leucine and isoleucine degradation: 5, 10
- Biosynthesis of unsaturated fatty acids: 5, 5
- Tyrosine metabolism: 5, 3
- Glutathione metabolism: 5, 6
- Butanoate metabolism: 5, 12
- Propanoate metabolism: 4, 5
- Phenylalanine metabolism: 4, 2
- Lipoic acid metabolism: 4, 2
- D-Glutamine and D-glutamate metabolism: 3, 7
- Lysine biosynthesis: 3, 4
- Selenocompound metabolism: 3, 3
- Polycyclic aromatic hydrocarbon degradation: 3, 1
- Cyanoamino acid metabolism: 2, 3
- Lysine degradation: 2, 2
- Isoquinoline alkaloid biosynthesis: 2, 1
- Tropane, piperidine and pyridine alkaloid biosynthesis: 2, 2
- Amino sugar and nucleotide sugar metabolism: 2, 2
- Peptidoglycan biosynthesis: 2, 2
- Glycerolipid metabolism: 2, 5
- Streptomycin biosynthesis: 2, 2
- Pentose and glucuronate interconversions: 1, 2
- Taurine and hypotaurine metabolism: 1, 3
- Novobiocin biosynthesis: 1, 1
- beta-Alanine metabolism: 1, 1
- Zeatin biosynthesis: 1, 1
- Biosynthesis of ansamycins: 1, 1
- Benzoate degradation: 1, 1
- Ethylbenzene degradation: 1, 1
- Aminobenzoate degradation: 1, 1
- Toluene degradation: 1, 1
- Tryptophan metabolism: 1, 0
- Butirosin and neomycin biosynthesis: 1, 1
- Retinol metabolism: 1, 1

Biomass reaction BIOMASS_REACTION: glycine + L-tyrosine zwitterion + L-aspartate(1-) + L-lysinium(1+) + L-threonine zwitterion + L-isoleucine zwitterion + L-leucine zwitterion + L-valine zwitterion + L-argininium(1+) + L-asparagine zwitterion + glutamate(1-) + L-glutamine zwitterion + L-proline + L-histidine zwitterion + L-alanine zwitterion + L-serine + L-cysteine zwitterion + L-methionine zwitterion + L-phenylalanine + L-tryptophan zwitterion + AMP + GMP(3-) + CMP + UMP(2-) + dAMP + dGMP(2-) + dCMP(2-) + dTMP + glycogen + ATP => ADP + phosphate + biomass